One subsystem of Path2Models BMID000000141725, a genome-scale metabolic model of Borrelia burgdorferi (strain ATCC 35210 / B31 / CIP 102532 / DSM 4680): 6 reactions.
The model assigns no subsystems; reactions are grouped by the KEGG pathway of their KEGG reaction, so a group may be only a fragment of its pathway. Arrows are two-way because the pipeline did not curate directions.

1. 4,5:9,10-diseco-3-hydroxy-5,9,17-trioxoandrosta-1(10),2-diene-4-oate hydrolase ( (2Z,4Z)-2-hydroxyhexa-2,4-dienoate-forming), EC 3.7.1.17
   H2O + 3-Hydroxy-5,9,17-trioxo-4,5:9,10-disecoandrosta-1(10),2-dien-4-oate <=> H(+) + 2-Hydroxy-cis-hex-2,4-dienoate + 9,17-dioxo-1,2,3,4,10,19-hexanorandrostan-5-oate  (intracellular)
   KEGG R09883

2. 3,4-Dihydroxy-9,10-secoandrosta-1,3,5(10)-triene-9,17-dione:oxygen 4,5-oxidoreductase (decyclizing), EC 1.13.11.25
   H(+) + 3-Hydroxy-5,9,17-trioxo-4,5:9,10-disecoandrosta-1(10),2-dien-4-oate <=> 3,4-dihydroxy-9,10-secoandrosta-1,3,5(10)-triene-9,17-dione + dioxygen  (intracellular)
   KEGG R04597

3. 3-hydroxy-9,10-secoandrosta-1,3,5(10)-triene-9,17-dione,FMNH2:oxygen oxidoreductase, EC 1.14.14.12
   H(+) + H2O + 3,4-dihydroxy-9,10-secoandrosta-1,3,5(10)-triene-9,17-dione + flavin mononucleotide <=> FMNH2 + dioxygen + 3-hydroxy-9,10-secoandrosta-1,3,5(10)-triene-9,17-dione  (intracellular)
   KEGG R09819

4. R09885
   3-hydroxy-9,10-secoandrosta-1,3,5(10)-triene-9,17-dione <=> 9alpha-hydroxyandrosta-1,4-diene-3,17-dione  (intracellular)
   KEGG R09885

5. androsta-1,4-diene-3,17-dione,NADH:oxygen oxidoreductase (9alpha-hydroxylating), EC 1.14.13.142
   H2O + 9alpha-hydroxyandrosta-1,4-diene-3,17-dione + NAD(+) <=> H(+) + NADH(2-) + androsta-1,4-diene-3,17-dione + dioxygen  (intracellular)
   KEGG R09860

6. androstenedione:acceptor Delta1-oxidoreductase, EC 1.3.99.4
   androstenedione + an oxidized electron acceptor <=> AH2 + androsta-1,4-diene-3,17-dione  (intracellular)
   KEGG R09884

Subsystem: Steroid degradation